Cardiolipin Biosynthesis CL(8:0/11:0/a-15:0/i-20:0) (SMP0669137)

Organism: Rattus norvegicus
Category: Metabolite Pathway / Metabolic
Propagated by homology from SMP0227761

Description:
Cardiolipin (CL) is an important component of the inner mitochondrial membrane where it constitutes about 20% of the total lipid composition. It is essential for the optimal function of numerous enzymes that are involved in mitochondrial energy metabolism (Wikipedia). Cardiolipin biosynthesis occurs mainly in the mitochondria, but there also exists an alternative synthesis route for CDP-diacylglycerol that takes place in the endoplasmic reticulum. This second route may supplement this pathway. All membrane-localized enzymes are coloured dark green in the image. First, dihydroxyacetone phosphate (or glycerone phosphate) from glycolysis is used by the cytosolic enzyme glycerol-3-phosphate dehydrogenase [NAD(+)] to synthesize sn-glycerol 3-phosphate. Second, the mitochondrial outer membrane enzyme glycerol-3-phosphate acyltransferase esterifies an acyl-group to the sn-1 position of sn-glycerol 3-phosphate to form 1-acyl-sn-glycerol 3-phosphate (lysophosphatidic acid or LPA). Third, the enzyme 1-acyl-sn-glycerol-3-phosphate acyltransferase converts LPA into phosphatidic acid (PA or 1,2-diacyl-sn-glycerol 3-phosphate) by esterifying an acyl-group to the sn-2 position of the glycerol backbone. PA is then transferred to the inner mitochondrial membrane to continue cardiolipin synthesis. Fourth, magnesium-dependent phosphatidate cytidylyltransferase catalyzes the conversion of PA into CDP-diacylglycerol. Fifth, CDP-diacylglycerol--glycerol-3-phosphate 3-phosphatidyltransferase synthesizes phosphatidylglycerophosphate (PGP). Sixth, phosphatidylglycerophosphatase and protein-tyrosine phosphatase dephosphorylates PGP to form phosphatidylglycerol (PG). Last, cardiolipin synthase catalyzes the synthesis of cardiolipin by transferring a phosphatidyl group from a second CDP-diacylglycerol to PG. It requires a divalent metal cation cofactor.

References:
PMID 15057822, PMID 22673903, PMID 15489334, PMID 15632090